28026.1097 (emmamglass/ProbioticsAndWomensHealth): Reactions with no subsystem
Organism: Bifidobacterium pseudocatenulatum
77 reactions and 85 genes.
Gene identifiers with a prefix, such as bpsc:BBPC_1221, appear to be sequence matches in KEGG and can belong to other species.

1. Aconitate Hydratase, Glyoxysome, EC 4.2.1.3
   Citrate <-> Isocitrate  (cytosol)
   Genes: bpsc:BBPC_1221

2. Pled, EC 2.7.7.65
   2 GTP <-> cdiGMP + 2 PPi + 2 H+  (cytosol)
   Genes: din:Selin_2550 or erb:A4V01_10965 or afl:Aflv_1936 or bmx:BMS_2753 or cpaf:C6V80_04745 or mbu:Mbur_1899 or wsu:WS0344 or amr:AM1_C0365 or niy:FQ775_20595 or azt:TSH58p_28455 or pbor:BSF38_01580 or bsed:DN745_08300 or pcay:FRD00_28285

3. Phosphodiesterase (Misleading), EC 3.1.4.52
   H2O + cdiGMP <-> 5'-Phosphoguanylyl(3'->5')guanosine + H+  (cytosol)
   Genes: cko:CKO_00437

4. 3'(2'),5'-BISPHOSPHATE-NUCLEOTIDASE-RXN, EC 3.1.3.7
   Adenosine 3-5-bisphosphate + H2O -> Phosphate + AMP  (cytosol)
   Genes: bpsc:BBPC_1345 or dal:Dalk_2742 or kst:KSMBR1_2007

5. N-Acetylmuramoyl-Ala amidohydrolase, EC 3.5.1.28
   N-Acetylmuramoyl-Ala + H2O <-> N-Acetyl-D-muramoate + L-Alanine  (cytosol)
   Genes: dpm:FNV33_04275 or cax:CATYP_00995 or cth:Cthe_0605 or gfe:Gferi_23660 or lcu:PL11_004855

6. Protein biosynthesis
   0.5 L-Alanine + 0.25 L-Arginine + 0.5 L-Asparagine + 0.5 L-Aspartate + 0.05 L-Cysteine + 0.25 L-Glutamine + 0.5 L-Glutamate + 0.5 Glycine + 0.05 L-Histidine + 0.5 L-Isoleucine + 0.5 L-Leucine + 0.5 L-Lysine + 0.25 L-Methionine + 0.5 L-Phenylalanine + 0.25 L-Proline + 0.5 L-Serine + 0.5 L-Threonine + 0.05 L-Tryptophan + 0.25 L-Tyrosine + 0.5 L-Valine + H2O + 20 ATP -> Protein biosynthesis + 20 ADP + 20 Phosphate  (cytosol)

7. Biomass Reaction
   0.4 Protein biosynthesis + 0.15 RNA transcription + 0.05 DNA replication + 0.05 Lipid + 0.2 Cofactor Pool + 20 H2O + 20 ATP -> Biomass + 20 ADP + 20 Phosphate  (cytosol)

8. CTP:tRNA cytidylyltransferase, EC 2.7.7.72
   CTP + tRNA with a 3' cytidine <-> tRNA with a 3' CC + PPi + H+  (cytosol)
   Genes: swo:Swol_1813 or pwo:UX70_C0001G1001

9. ATP:tRNA adenylyltransferase, EC 2.7.7.72
   tRNA with a 3' CC + ATP <-> tRNA with a 3' CCA end + PPi + H+  (cytosol)
   Genes: swo:Swol_1813 or pwo:UX70_C0001G1001

10. O3-Acetyl-L-serine acetate-lyase (adding hydrogen sulfide), EC 2.5.1.47, 2.5.1.49
   H2S2O3 + O-Acetyl-L-serine + trdrd <-> Sulfite + trdox + Acetate + H+ + L-Cysteine  (cytosol)
   Genes: aeq:AEQU_1955 or bcat:BBCT_0402 or bpsc:BBPC_0667 or pfla:Pflav_073950

11. Hydrogen Sulfide Nadp Oxidoreductase
   3 H2O + NADP + H2S <-> NADPH + 5 H+ + Sulfite  (cytosol)

12. O-Succinylhomoserine (Thiol)-Lyase, EC 2.5.1.48
   L-Cysteine + O-Succinyl-L-homoserine -> Cystathionine + Succinate + H+  (cytosol)
   Genes: bka:AH68_02695

13. Melibiose Galactohydrolase (Glc-A)
   H2O + Melibiose <-> Galactose + ALPHA-D-GLUCOSE  (cytosol)
   Genes: bpsc:BBPC_1670 or bpsc:BBPC_1797 or bll:BLJ_1911

14. B-Galactosidase, EC 3.2.1.108, 3.2.1.23
   D-Glucose + Galactose -> LACT + H2O  (cytosol)
   Genes: pmw:B2K_29645 or bpsc:BBPC_1768 or bpsc:BBPC_1695 or bpsc:BBPC_1743 or lrs:PX52LOC_03356 or tsc:TSC_c19250

15. L-Serine hydro-lyase (adding homocysteine), EC 4.2.1.22
   L-Serine + Selenohomocysteine <-> H2O + Selenocystathionine  (cytosol)
   Genes: bpsc:BBPC_0529

16. acetyl-CoA:phosphinothricin N-acetyltransferase, EC 2.3.1.183
   L-2-Amino-4-(hydroxymethylphosphinyl)butanoate + Acetyl-CoA <-> N-Acetylphinothricin + CoA + H+  (cytosol)
   Genes: strc:AA958_19955

17. Fructokinase, EC 2.7.1.1, 2.7.1.4
   ATP + D-Fructose <-> D-fructose-6-phosphate + ADP + H+  (cytosol)
   Genes: bpsc:BBPC_1264

18. 4-(phosphonooxy)threonine:NAD oxidoreductase, EC 1.1.1.262
   NAD + 4-(Phosphonooxy)-threonine -> NADH + CO2 + 3-Amino-2-oxopropyl phosphate  (cytosol)
   Genes: rhj:HZY79_12550

19. UDP-alpha-D-glucose:glycogenin alpha-D-glucosyltransferase, EC 2.4.1.186
   Glycogenin + UDP-glucose <-> alpha-D-Glucosylglycogenin + UDP  (cytosol)
   Genes: rta:Rta_32410

20. rxn03282, EC 1.1.1.1
   5beta-Cholestane-3alpha,7alpha,26-triol + NAD <-> 3alpha,7alpha-Dihydroxy-5beta-cholestan-26-al + NADH + H+  (cytosol)
   Genes: bde:BDP_1109

21. R05617_c
   14 Farnesylfarnesylgeraniol + 37 1-4-Dihydroxy-2-naphthoate <-> 47 2dmmq7 + 27 CO2 + 14 PPi + 135 H+  (cytosol)
   Genes: bka:AH68_02130

22. Cyanoglycoside glucohydrolase, EC 3.2.1.21
   Cyanoglycoside + H2O <-> Cyanohydrin + D-Glucose  (cytosol)
   Genes: noa:BKM31_32915 or mfol:DXT68_14260 or blf:BLIF_1964 or badl:BADO_1344 or bcat:BBCT_1293 or bpsc:BBPC_1818 or now:GBF35_11770 or bpsc:BBPC_1761

23. 2-dehydro-L-idonate:NADP+ 5-oxidoreductase, EC 1.1.1.274
   2-Dehydro-D-galactonate + NADP <-> 2,5-diketo-D-gluconate + NADPH + H+  (cytosol)
   Genes: bpsc:BBPC_1548

24. D-glucitol:NADP+ oxidoreductase, EC 1.1.1.289
   NADP + Sorbitol <-> L-Sorbose + NADPH + H+  (cytosol)
   Genes: bcat:BBCT_1008

25. UDP-glucose:ditrans,octacis-undecaprenyl-phosphate glucose phosphotransferase, EC 2.7.8.31
   (2Z,6Z,10Z,14Z,18Z,22Z,26Z,30Z,34E,38E)-3,7,11,15,19,23,27,31,35,39,43-undecamethyltetratetraconta-2,6,10,14,18,22,26,30,34,38,42-undecaen-1-yl phosphate + UDP-glucose <-> alpha-D-Glucopyranosyl-diphospho-ditrans,octacis-undecaprenol + UMP  (cytosol)
   Genes: hni:W911_04430

26. Monocarboxylic acid amide amidohydrolase, EC 3.5.1.4
   Monocarboxylic acid amide + H2O <-> Carboxylic acid + NH3  (cytosol)
   Genes: bwd:CT694_13670 or lagg:B0E33_10030

27. Glucose 6-Phosphate Dehydrogenase (G6P-A), EC 1.1.1.49
   NADP + 6-O-phosphonato-alpha-D-glucopyranose <-> NADPH + H+ + 6-phospho-D-glucono-1-5-lactone  (cytosol)
   Genes: bpsc:BBPC_0710

28. ATP:adenylylsulfate 3'-phosphotransferase, EC 2.7.1.25
   ATP + Adenylylselenate <-> 3'-Phosphoadenylylselenate + ADP + H+  (cytosol)
   Genes: bgz:XH91_06245 or gak:X907_0578 or brk:CWS35_01960 or pmob:HG718_01310 or abs:AZOBR_140268

29. (FeFe)-hydrogenase, EC 1.12.7.2, 1.12.99.-
   2 H+ + 2 Reducedferredoxin <-> H2 + 2 Oxidizedferredoxin  (cytosol)
   Genes: nth:Nther_0884

30. rxn41598_c, EC 1.18.6.2
   N2 + 40 H2O + 40 ATP + 12 Reduced-ferredoxins <-> 40 ADP + 40 Phosphate + 2 NH3 + 26 H+ + 3 H2 + 12 Oxidized-ferredoxins  (cytosol)

31. ATP:N-acetyl-D-glucosamine 1-phosphotransferase, EC 2.7.1.162
   ATP + N-Acetyl-beta-D-glucosamine <-> 2-acetamido-2-deoxy-1-O-phosphonato-alpha-D-glucopyranose + ADP + H+  (cytosol)
   Genes: mro:MROS_1678 or cgrn:4412665_01849

32. (S)-2-Aceto-2-hydroxybutanoate pyruvate-lyase (carboxylating), EC 2.2.1.6
   2-Oxobutyrate + 2-Hydroxyethyl-ThPP <-> 2-Aceto-2-hydroxybutanoate + TPP  (cytosol)
   Genes: bka:AH68_01255 or bpsc:BBPC_0226

33. (S)-2-Acetolactate pyruvate-lyase (carboxylating), EC 2.2.1.6
   2-Hydroxyethyl-ThPP + Pyruvate <-> (2S)-2-hydroxy-2-methyl-3-oxobutanoate + TPP  (cytosol)
   Genes: bka:AH68_01255 or bpsc:BBPC_0226

34. 2-Acetolactate pyruvate-lyase (carboxylating), EC 2.2.1.6
   Pyruvate + 2-Hydroxyethyl-ThPP <-> TPP + ALCTT  (cytosol)
   Genes: bka:AH68_01255 or bpsc:BBPC_0226

35. tRNA-guanine:queuine tRNA-ribosyltransferase, EC 2.4.2.29
   Base Q + tRNA guanine <-> tRNA queuine + Guanine  (cytosol)
   Genes: bpsc:BBPC_0045

36. Udp-N-Acetyl-D-Galactosamine:D-Glucuronyl-N-Acetyl-1,3-Beta-D-Galactosaminylproteoglycan Beta-1,4-N-Acetylgalactosaminyltransferase, EC 2.4.1.175
   D-Glucuronyl-N-acetyl-1,3-beta-D-galactosaminylproteoglycan + UDP-N-acetyl-D-galactosamine <-> N-Acetyl-beta-D-galactosaminyl-1,4-beta-D-glucuronyl-N-acetyl-1,3- beta-D-galactosaminylproteoglycan + UDP  (cytosol)
   Genes: ag:BAC00523

37. Acetaldehyde oxime hydro-lyase, EC 4.99.1.5
   Aldoxime <-> R-CN + H2O  (cytosol)
   Genes: noh:G5V57_16060

38. Dihydrolipoamide Dehydrogenase, EC 1.8.1.4
   Dihydrolipoamide + NAD <-> Lipoamide + NADH + H+  (cytosol)
   Genes: bka:AH68_06410

39. Os03g0599800 protein, EC 5.4.99.30
   UDP-L-arabinofuranose <-> UDP-L-arabinose  (cytosol)
   Genes: lacy:A4V08_23345 or bka:AH68_00910 or bpsc:BBPC_0167

40. dTDPglucose 4-epimerase, EC 5.1.3.2
   dTDPglucose <-> dTDP-galactose  (cytosol)
   Genes: bpsc:BBPC_0418

41. Histidinol dehydrogenase, EC 1.1.1.23
   H2O + 2 NAD + L-Histidinol <-> 2 NADH + 3 H+ + L-Histidine  (cytosol)
   Genes: bks:BBKW_1439

42. Glycodeoxycholate amidohydrolase, EC 3.5.1.24
   Glycodeoxycholate + H2O <-> Deoxycholate + Glycine  (cytosol)
   Genes: metg:HT051_02635 or bpsc:BBPC_0908

43. Taurodeoxycholate amidohydrolase, EC 3.5.1.24
   Taurodeoxycholate + H2O <-> Taurine + Deoxycholate  (cytosol)
   Genes: metg:HT051_02635 or bpsc:BBPC_0908

44. Udp Glucose Nad 6 Oxidoreductase
   H2O + NAD + UDP-glucose -> NADH + 4 H+ + UDPglucuronate  (cytosol)
   Genes: sst:SSUST3_0748

45. Alpha-D-Glucuronate:N-Acetyl-Beta-D-Galactosaminyl-(1->4)-Beta-D-Glucuronosyl-Proteoglycan 3-Beta-Glucuronosyltransferase, EC 2.4.1.226
   N-Acetyl-beta-D-galactosaminyl-(1->4)-beta-D- glucuronosylproteoglycan + UDPglucuronate <-> beta-D-Glucuronosyl-(1->3)-N-acetyl-beta-D-galactosaminyl-(1->4)- beta-D-glucuronosylproteoglycan + UDP  (cytosol)
   Genes: ag:BAC00523

46. biotin carboxylase, EC 6.3.4.14
   ATP + H2CO3 + Holo-[carboxylase] <-> Carboxybiotin-carboxyl-carrier protein + ADP + Phosphate + H+  (cytosol)
   Genes: bpsc:BBPC_0266

47. Alpha-Amylase, Amy3, Putative / 1,4-Alpha-D-Glucan Glucanohydrolase, Putative, EC 3.2.1.1
   Starch <-> Dextrin  (cytosol)
   Genes: bpsc:BBPC_1479

48. Atp:L-Selenomethione S-Adenosyltransferase, EC 2.5.1.6
   H2O + ATP + Selenomethionine <-> Se-Adenosylselenomethionine + Phosphate + PPi + H+  (cytosol)
   Genes: bpsc:BBPC_0594

49. CDP-Diacylglycerol pyrophostatase (n-C14:0), EC 3.6.1.26
   CDP-1,2-ditetradecanoylglycerol + H2O <-> CMP + H+ + 1,2-ditetradecanoyl-sn-glycerol 3-phosphate  (cytosol)

50. 1-tetradecanoyl-sn-glycerol 3-phosphate O-acyltransferase (n-C14:0), EC 2.3.1.51
   1-tetradecanoyl-sn-glycerol 3-phosphate + H+ + Myristoyl-ACP <-> 1,2-ditetradecanoyl-sn-glycerol 3-phosphate + ACP  (cytosol)

51. glycerol-3-phosphate acyltransferase (C14:0), EC 2.3.1.15
   Glycerol-3-phosphate + Myristoyl-ACP <-> ACP + 1-tetradecanoyl-sn-glycerol 3-phosphate  (cytosol)

52. Fatty Acid Biosynthesis (N-C18:0)
   16 NADPH + 15 H+ + Acetoacetyl-ACP + 7 Malonyl-acyl-carrierprotein- <-> Octadecanoyl-ACP + 8 H2O + 16 NADP + 7 CO2 + 7 ACP  (cytosol)

53. 1-octadecanoyl-sn-glycerol 3-phosphate O-acyltransferase (n-C18:0), EC 2.3.1.51
   1-octadecanoyl-sn-glycerol 3-phosphate + 2 H+ + Octadecanoyl-ACP <-> 1,2-dioctadecanoyl-sn-glycerol 3-phosphate + ACP  (cytosol)

54. glycerol-3-phosphate acyltransferase (C16:0), EC 2.3.1.15
   2 H+ + Glycerol-3-phosphate + Palmitoyl-ACP <-> 1-hexadecanoyl-sn-glycerol 3-phosphate + ACP  (cytosol)

55. glycerol-3-phosphate acyltransferase (C18:0), EC 2.3.1.15
   H+ + Glycerol-3-phosphate + Octadecanoyl-ACP <-> ACP + 1-octadecanoyl-sn-glycerol 3-phosphate  (cytosol)

56. 1-hexadecanoyl-sn-glycerol 3-phosphate O-acyltransferase (n-C16:0), EC 2.3.1.51
   1-hexadecanoyl-sn-glycerol 3-phosphate + H+ + Palmitoyl-ACP <-> 1,2-dihexadecanoyl-sn-glycerol 3-phosphate + ACP  (cytosol)

57. CDP-Diacylglycerol pyrophostatase (n-C16:0), EC 3.6.1.26
   CDP-1,2-dihexadecanoylglycerol + H2O <-> 1,2-dihexadecanoyl-sn-glycerol 3-phosphate + CMP + H+  (cytosol)

58. diacylglycerol kinase (n-C16:0), EC 2.7.1.107
   1,2-Diacyl-sn-glycerol dihexadecanoyl + ATP <-> ADP + 1,2-dihexadecanoyl-sn-glycerol 3-phosphate  (cytosol)

59. cardiolipin hydrolase (periplasm, n-C18:0)
   cardiolipin tetraoctadecanoyl + H2O <-> 1,2-dioctadecanoyl-sn-glycerol 3-phosphate + Phosphatidylglycerol dioctadecanoyl  (cytosol)

60. Lipid composition
   0.005 Phosphatidylglycerophosphate ditetradecanoyl + 0.005 Diglucosyl-1,2 dipalmitoylglycerol + 0.005 Monoglucosyl-1,2 dipalmitoylglycerol + 0.005 Phosphatidylglycerophosphate dihexadecanoyl + 0.005 Phosphatidylglycerol dioctadecanoyl + 0.005 Diglucosyl-1,2 dimyristoylglycerol + 0.005 Monoglucosyl-1,2 dimyristoylglycerol -> Lipid  (cytosol)

61. cardiolipin synthase (periplasmic, n-C18:0)
   2 Phosphatidylglycerol dioctadecanoyl <-> Glycerol + cardiolipin tetraoctadecanoyl  (cytosol)

62. diacylglycerol kinase (n-C14:0), EC 2.7.1.107
   1,2-Diacyl-sn-glycerol ditetradecanoyl + ATP <-> ADP + 1,2-ditetradecanoyl-sn-glycerol 3-phosphate  (cytosol)

63. rxn47121_c
   UTP + Deoxyadenosine <-> UDP + H+ + dAMP  (cytosol)

64. Ferrocytochrome C Oxygen Oxidoreductase
   3 O2 + 12 H+ + 4 Cytochrome c2+ <-> 6 H2O + 4 Cytochrome c3+  (cytosol)

65. Phosphatidylglycerol synthase (n-C16:0), EC 2.7.8.5
   Glycerol-3-phosphate + CDP-1,2-dihexadecanoylglycerol <-> Phosphatidylglycerophosphate dihexadecanoyl + CMP  (cytosol)

66. DNA replication
   dATP + 0.5 dCTP + TTP + 0.5 dGTP + 4 ATP + H2O -> DNA replication + 4 ADP + 4 Phosphate + PPi  (cytosol)

67. Phosphatidylglycerol synthase (n-C14:0), EC 2.7.8.5
   Glycerol-3-phosphate + CDP-1,2-ditetradecanoylglycerol <-> CMP + Phosphatidylglycerophosphate ditetradecanoyl  (cytosol)

68. Hydrogen selenide:NADP+ oxidoreductase, EC 1.8.1.2
   3 H2O + 3 NADPH + Selenide <-> 3 NADP + 10 H+ + Selenite  (cytosol)

69. myristoyl-UDP-glucosyltransferase (monoglucosyl)
   UDP-glucose + 1,2-Diacyl-sn-glycerol ditetradecanoyl <-> UDP + Monoglucosyl-1,2 dimyristoylglycerol  (cytosol)

70. myristoyl-UDP-glucosyltransferase (diglucosyl)
   Monoglucosyl-1,2 dimyristoylglycerol + UDP-glucose <-> Diglucosyl-1,2 dimyristoylglycerol + UDP  (cytosol)

71. Sodium Pump, EC 3.6.3.9, 7.2.2.l
   2 K+ [extracellular] + H2O [extracellular] + ATP [cytosol] + 3 Na+ [extracellular] <-> 2 K+ [cytosol] + 3 Na+ [cytosol] + ADP [cytosol] + Phosphate [cytosol] + H+ [cytosol]

72. palmitoyl-UDP-glucosyltransferase (monoglucosyl)
   UDP-glucose + 1,2-Diacyl-sn-glycerol dihexadecanoyl <-> UDP + Monoglucosyl-1,2 dipalmitoylglycerol  (cytosol)

73. palmitoyl-UDP-glucosyltransferase (diglucosyl)
   UDP-glucose + Monoglucosyl-1,2 dipalmitoylglycerol <-> UDP + Diglucosyl-1,2 dipalmitoylglycerol  (cytosol)

74. RNA transcription
   0.5 CTP + 0.5 UTP + 2 ATP + 0.5 GTP + H2O -> RNA transcription + 2 ADP + 2 Phosphate + PPi  (cytosol)

75. para-aminobenzoate synthetase component II
   L-Glutamine + Chorismate -> Pyruvate + L-Glutamate + H+ + ABEE  (cytosol)

76. Cofactor Pool
   0.005 BIOT + 0.005 PAN + 0.005 Pyridoxol + 0.005 Folate + 0.005 Nicotinamide + 0.005 ABEE + 0.005 Riboflavin + 0.005 Thiamin + 0.005 Co2+ + 0.005 Mn2+ + 0.005 Mg + 0.005 Na+ + 0.005 Ca2+ + 0.005 Fe2+ + 0.005 K+ + 0.005 Cl- + 0.005 Acetyl-CoA + 0.0005 CoA + 0.0005 FAD + 0.005 NAD + 0.005 NADH + 0.005 NADP + 0.005 NADPH + 0.005 ATP + 0.005 ADP + 0.5 Phosphate + 0.005 PPi + 0.005 GTP + 0.005 GDP -> Cofactor Pool  (cytosol)

77. rxn40643_c, EC 1.14.14.47
   3 Reduced-flavodoxins + 4 O2 + 2 L-Arginine + 4 H+ <-> 2 NO + 3 Oxidized-flavodoxins + 4 H2O + 2 Citrulline  (cytosol)

Genes: bka:AH68_02695, bpsc:BBPC_1221, din:Selin_2550, erb:A4V01_10965, afl:Aflv_1936, bmx:BMS_2753, cpaf:C6V80_04745, mbu:Mbur_1899, wsu:WS0344, amr:AM1_C0365, niy:FQ775_20595, azt:TSH58p_28455, pbor:BSF38_01580, bsed:DN745_08300, pcay:FRD00_28285, bpsc:BBPC_1345, dal:Dalk_2742, kst:KSMBR1_2007, dpm:FNV33_04275, cax:CATYP_00995, cth:Cthe_0605, gfe:Gferi_23660, lcu:PL11_004855, swo:Swol_1813, pwo:UX70_C0001G1001, aeq:AEQU_1955, bcat:BBCT_0402, bpsc:BBPC_0667, pfla:Pflav_073950, bpsc:BBPC_1670, bpsc:BBPC_1797, bll:BLJ_1911, bpsc:BBPC_0529, strc:AA958_19955, bpsc:BBPC_1264, rhj:HZY79_12550, rta:Rta_32410, bde:BDP_1109, bka:AH68_02130, noa:BKM31_32915, mfol:DXT68_14260, blf:BLIF_1964, badl:BADO_1344, bcat:BBCT_1293, bpsc:BBPC_1818, now:GBF35_11770, bpsc:BBPC_1761, bpsc:BBPC_1548, bcat:BBCT_1008, hni:W911_04430, bwd:CT694_13670, lagg:B0E33_10030, pmw:B2K_29645, bpsc:BBPC_1768, bpsc:BBPC_1695, bpsc:BBPC_1743, lrs:PX52LOC_03356, tsc:TSC_c19250, bpsc:BBPC_0710, bgz:XH91_06245, gak:X907_0578, brk:CWS35_01960, pmob:HG718_01310, abs:AZOBR_140268, nth:Nther_0884, mro:MROS_1678, cgrn:4412665_01849, bka:AH68_01255, bpsc:BBPC_0226, bpsc:BBPC_0045, ag:BAC00523, noh:G5V57_16060, bka:AH68_06410, lacy:A4V08_23345, bka:AH68_00910, bpsc:BBPC_0167, bpsc:BBPC_0418, cko:CKO_00437, bks:BBKW_1439, metg:HT051_02635, bpsc:BBPC_0908, sst:SSUST3_0748, bpsc:BBPC_0266, bpsc:BBPC_1479, bpsc:BBPC_0594